Path2Models BMID000000142739: Pentose and glucuronate interconversions
Organism: Buchnera aphidicola subsp. Acyrthosiphon pisum (strain JF99)
1 reaction and 2 genes.
The model assigns no subsystems; reactions are grouped by the KEGG pathway of their KEGG reaction, so a group may be only a fragment of its pathway. Arrows are two-way because the pipeline did not curate directions.

1. D-Ribulose-5-phosphate 3-epimerase, EC 5.1.3.1
   D-xylulose 5-phosphate(2-) ⇌ D-ribulose 5-phosphate(2-)  (intracellular)
   Genes: CWS_02775 or MetaCyc_BU537_MONOMER

Genes: CWS_02775, MetaCyc_BU537_MONOMER